One subsystem of Achromobacter xylosoxidans GCA_001299415.1 (cristalzucsd/Achromobacter_xylosoxidans), a genome-scale metabolic model of Achromobacter xylosoxidans: 5 reactions and 5 genes.
The model file names no subsystems; reactions are grouped by the subsystem or pathway that their identifiers have in BiGG, VMH, KEGG or MetaCyc, so a group may be only a fragment of its pathway.

1. Glycerate kinase, EC 2.7.1.31
   ATP + (R)-Glycerate → H+ + 3-Phospho-D-glycerate + ADP  (cytoplasm)
   Genes: G_CUJ88076__46__1

2. Dehydroglycine Hydratase
   H+ + Dehydroglycine + H2O → Glyoxylate + Ammonium  (cytoplasm)
   Genes: G_CUK18164__46__1

3. Glyoxalate carboligase, EC 4.1.1.47
   H+ + 2 Glyoxylate → 2-Hydroxy-3-oxopropanoate + CO2  (cytoplasm)
   Genes: G_CUK11681__46__1

4. Glycolate dehydrogenase (NAD), EC 1.1.1.79, 1.1.1.26, 1.1.1.29
   H+ + Glyoxylate + NADH → Glycolate + NAD+  (cytoplasm)
   Genes: G_CUJ95897__46__1 or G_CUK18102__46__1

5. Glycolate dehydrogenase (NADP), EC 1.1.1.79
   H+ + Glyoxylate + NADPH → Glycolate + NADP+  (cytoplasm)
   Genes: G_CUJ95897__46__1 or G_CUK18102__46__1

Subsystem: Glyoxylate Metabolism